seed:De Novo Pyrimidine Synthesis/Uracil and PRPP to UMP in Pseudomonas putida KT2440
Subsystem of Pseudomonas putida KT2440 merged with RP_model_1_4 (brsynth/rptools), a genome-scale metabolic model of Pseudomonas putida KT2440. It holds 6 reactions and 7 genes.

reaction | equation | compartment | EC | gene rule | PMID
R717C6589 | H(+) + orotidine 5'-phosphate(3-) -> CO2 + UMP | cytoplasm | 4.1.1.23 | PYRF_PSEPK | -
R7386BAB0 | H2O + 2 ATP + L-glutamine + hydrogencarbonate -> 2 H(+) + carbamoyl phosphate + 2 ADP + L-glutamate + phosphate | cytoplasm | 6.3.5.5 | CARA_PSEPK and CARB_PSEPK | -
R8B72B85E | carbamoyl phosphate + L-aspartate -> H(+) + N-carbamoyl-L-aspartate(2-) + phosphate | cytoplasm | 2.1.3.2 | PYRB_PSEPK | -
R34D3BC42 | H(+) + N-carbamoyl-L-aspartate(2-) <-> H2O + (S)-dihydroorotate | cytoplasm | 3.5.2.3 | PYRC_PSEPK | -
RB4FF37A1 | H2O2 + orotate <-> (S)-dihydroorotate + O2 | cytoplasm | 1.3.99.11 | PYRD_PSEPK | -
RE96CC037 | uracil + 5-phospho-alpha-D-ribose 1-diphosphate -> diphosphate + UMP | cytoplasm | 2.4.2.9 | UPP_PSEPK | -